One subsystem of AGORA2 Streptococcus pneumoniae GA19101, a genome-scale metabolic model of Streptococcus pneumoniae GA19101, version 2.01: 21 reactions and 1 gene.

1. oxidoreductase, EC 1.14.13.-
   2-Octaprenyl-3-methyl-6-methoxy-1,4-benzoquinone + NADPH + O2 -> H2O + NADP+ + 2-Octaprenyl-3-methyl-5-hydroxy-6-methoxy-1,4-benzoquinone  (cytosol)

2. 3-demethylubiquinone-9 3-o-methyltransferase, EC 2.1.1.64
   S-Adenosyl-L-methionine + 2-Octaprenyl-3-methyl-5-hydroxy-6-methoxy-1,4-benzoquinone <-> S-Adenosyl-L-homocysteine + Ubiquinone-8  (cytosol)

3. S-adenosylmethione:2-demthylmenaquinone methyltransferase (menaquinone 7), reversed, EC 2.1.1.163
   S-Adenosyl-L-homocysteine + H+ + Menaquinone 7 -> 2-Demethylmenaquinone 7 + S-Adenosyl-L-methionine  (cytosol)

4. 1,4-dihydroxy-2-naphthoate polyprenyltransferase, EC 2.5.1.74
   2-Demethylmenaquinone 7 + CO2 + NADH + Diphosphate -> 1,4-Dihydroxy-2-naphthoate + all-trans-Heptaprenyl diphosphate + NAD+  (cytosol)

5. 1,4-dihydroxy-2-naphthoate octaprenyltransferase, EC 2.5.1.74
   1,4-Dihydroxy-2-naphthoate + H+ + all-trans-Octaprenyl diphosphate -> 2-Demethylmenaquinol 8 + CO2 + Diphosphate  (cytosol)

6. S-adenosylmethione:2-demthylmenaquinone methyltransferase (menaquinone 8)
   2-Demethylmenaquinone 8 + S-Adenosyl-L-methionine <-> S-Adenosyl-L-homocysteine + H+ + Menaquinone 8  (cytosol)
   Genes: 760798.3.1509.peg

7. 3-Dimethylubiquinonol 3-methyltransferase, EC 2.1.1.64
   2-Octaprenyl-3-methyl-5-hydroxy-6-methoxy-1,4-benzoquinol + S-Adenosyl-L-methionine -> S-Adenosyl-L-homocysteine + H+ + Ubiquinol-8  (cytosol)

8. 2-octaprenyl-6-hydroxyphenol methylase, EC 2.1.1.222, 2.1.1.64
   2-Octaprenyl-6-hydroxyphenol + S-Adenosyl-L-methionine -> 2-Octaprenyl-6-methoxyphenol + S-Adenosyl-L-homocysteine + H+  (cytosol)

9. 2-octaprenyl-6-methoxyphenol hydroxylase, EC 1.14.13.-
   2-Octaprenyl-6-methoxyphenol + O2 -> 2-Octaprenyl-6-methoxy-1,4-benzoquinone + H2O  (cytosol)

10. 2-octaprenyl-6-methoxyphenol hydroxylase (anaerobic), EC 1.14.13.-
   2-Octaprenyl-6-methoxyphenol + 2 ATP + 3 H2O + NAD+ -> 2-Octaprenyl-6-methoxy-1,4-benzoquinol + 2 ADP + 3 H+ + NADH + 2 phosphate  (cytosol)

11. 2-Octaprenyl-6-methoxy-benzoquinol methylase, EC 2.1.1.201
   2-Octaprenyl-6-methoxy-1,4-benzoquinol + S-Adenosyl-L-methionine -> 2-Octaprenyl-3-methyl-6-methoxy- 1,4-benzoquinol + S-Adenosyl-L-homocysteine + H+  (cytosol)

12. 2-Octaprenyl-3-methyl-6-methoxy-1,4-benzoquinol hydroxylase (anaerobic), EC 1.14.13.-
   2-Octaprenyl-3-methyl-6-methoxy- 1,4-benzoquinol + 2 ATP + 3 H2O + NAD+ -> 2-Octaprenyl-3-methyl-5-hydroxy-6-methoxy-1,4-benzoquinol + 2 ADP + 3 H+ + NADH + 2 phosphate  (cytosol)

13. Chorismate pyruvate lyase, EC 4.1.3.40
   chorismate -> 4-hydroxybenzoate + Pyruvate  (cytosol)

14. Hydroxybenzoate octaprenyltransferase, EC 2.5.1.39
   4-hydroxybenzoate + all-trans-Octaprenyl diphosphate -> 3-Octaprenyl-4-hydroxybenzoate + Diphosphate  (cytosol)

15. Octaprenyl-hydroxybenzoate decarboxylase, EC 4.1.1.-
   3-Octaprenyl-4-hydroxybenzoate + H+ -> 2-Octaprenylphenol + CO2  (cytosol)

16. 2-Octaprenylphenol hydroxylase (anaerobic)
   2-Octaprenylphenol + 2 ATP + 3 H2O + NAD+ -> 2-Octaprenyl-6-hydroxyphenol + 2 ADP + 3 H+ + NADH + 2 phosphate  (cytosol)

17. 2 succinyl 6 hydroxy 2 4 cyclohexadiene 1 carboxylate synthase, EC 4.2.99.20, 2.2.1.9
   2-Oxoglutarate + H+ + Isochorismate <-> 2-Succinyl-6-hydroxy-2,4-cyclohexadiene-1-carboxylate + CO2 + Pyruvate  (cytosol)

18. O-succinylbenzoate-CoA synthase, EC 4.2.1.-
   2-Succinyl-6-hydroxy-2,4-cyclohexadiene-1-carboxylate -> H2O + o-Succinylbenzoate  (cytosol)

19. o-succinylbenzoate-CoA ligase, EC 6.2.1.26
   ATP + CoA + o-Succinylbenzoate -> AMP + Diphosphate + O-Succinylbenzoyl-CoA  (cytosol)

20. naphthoate synthase, EC 4.1.3.36
   O-Succinylbenzoyl-CoA -> CoA + 1,4-Dihydroxy-2-naphthoate  (cytosol)

21. isochorismate synthase, EC 5.4.99.6
   chorismate <-> Isochorismate  (cytosol)

Subsystem: Ubiquinone and other terpenoid-quinone biosynthesis